Tetrahydrobiopterin metabolism in Klebsiella sp. 1_1_55
Subsystem of AGORA 1.03 Klebsiella sp. 1_1_55, a genome-scale metabolic model of Klebsiella sp. 1_1_55. It holds 3 reactions and 2 genes.

1. 6, 7-Dihydropteridine Reductase (DHPR), EC 1.5.1.34
   6,7-dihydrobiopterin + proton + Nicotinamide adenine dinucleotide - reduced -> Nicotinamide adenine dinucleotide + 5,6,7,8-tetrahydrobiopterin  (cytosol)
   Genes: 469608.3.peg.2615

2. GTP Cyclohydrolase I (GTPCI), EC 3.5.4.16
   GTP + Water -> 7,8-dihydroneopterin 3-triphosphate(4-) + Formate + proton  (cytosol)
   Genes: 469608.3.peg.1595

3. NADPH:6, 7-Dihydropteridine Oxidoreductase Ec:1.5.1.34 (r0398)
   6,7-dihydrobiopterin + proton + Nicotinamide adenine dinucleotide phosphate - reduced -> Nicotinamide adenine dinucleotide phosphate + 5,6,7,8-tetrahydrobiopterin  (cytosol)
   Genes: 469608.3.peg.2615

Genes: 469608.3.peg.2615, 469608.3.peg.1595